Pathway: Fatty acid metabolism - Actinoplanes sp. NBRC 14428
KEGG pathway actr01212
Organism: Actinoplanes sp. NBRC 14428 (Prokaryotes > Bacteria > Actinomycetota > Actinoplanes)
Genes are placed on KEGG's reference pathway by orthology. The organism may not use every step.
Class: Pathway map

## beta-Oxidation (module M00087, partly present)
Step 1: Palmitoyl-CoA => trans-Hexadec-2-enoyl-CoA. Palmitoyl-CoA + FAD <=> trans-Hexadec-2-enoyl-CoA + FADH2 (R01279, EC 1.3.8.7). Catalysed by acyl-CoA dehydrogenase: acd_2 (Asp14428_55850), acd_3 (Asp14428_55980).
Step 2: trans-Hexadec-2-enoyl-CoA <=> (S)-3-Hydroxyhexadecanoyl-CoA. (S)-3-Hydroxyhexadecanoyl-CoA <=> trans-Hexadec-2-enoyl-CoA + H2O (R04738, EC 4.2.1.17). Catalysed by enoyl-CoA hydratase: Asp14428_57930, paaG_4 (Asp14428_60200).
Step 3: (S)-3-Hydroxyhexadecanoyl-CoA <=> 3-Oxopalmitoyl-CoA. Reaction R04737. No gene is listed for this step.
Step 4: 3-Oxopalmitoyl-CoA <=> Tetradecanoyl-CoA + Acetyl-CoA. Tetradecanoyl-CoA + Acetyl-CoA <=> CoA + 3-Oxopalmitoyl-CoA (R03991, EC 2.3.1.16). Catalysed by acetyl-CoA acyltransferase: fadA_1 (Asp14428_15070), fadA_2 (Asp14428_48440), fadA_3 (Asp14428_63930).
Step 5: Tetradecanoyl-CoA => trans-Tetradec-2-enoyl-CoA. Tetradecanoyl-CoA + FAD <=> trans-Tetradec-2-enoyl-CoA + FADH2 (R03990, EC 1.3.8.7). Catalysed by acyl-CoA dehydrogenase: acd_2, acd_3.
Step 6: trans-Tetradec-2-enoyl-CoA <=> (S)-3-Hydroxytetradecanoyl-CoA. (S)-3-Hydroxytetradecanoyl-CoA <=> trans-Tetradec-2-enoyl-CoA + H2O (R04740, EC 4.2.1.17). Catalysed by enoyl-CoA hydratase: Asp14428_57930, paaG_4.
Step 7: (S)-3-Hydroxytetradecanoyl-CoA <=> 3-Oxotetradecanoyl-CoA. Reaction R04739. No gene is listed for this step.
Step 8: 3-Oxotetradecanoyl-CoA <=> Lauroyl-CoA + Acetyl-CoA. Lauroyl-CoA + Acetyl-CoA <=> CoA + 3-Oxotetradecanoyl-CoA (R03858, EC 2.3.1.16). Catalysed by acetyl-CoA acyltransferase: fadA_1, fadA_2, fadA_3.
Step 9: Lauroyl-CoA => 2-trans-Dodecenoyl-CoA. Lauroyl-CoA + FAD <=> 2-trans-Dodecenoyl-CoA + FADH2 (R03857, EC 1.3.8.7). Catalysed by acyl-CoA dehydrogenase: acd_2, acd_3.
Step 10: 2-trans-Dodecenoyl-CoA <=> (S)-3-Hydroxydodecanoyl-CoA. (S)-3-Hydroxydodecanoyl-CoA <=> 2-trans-Dodecenoyl-CoA + H2O (R04170, EC 4.2.1.17). Catalysed by enoyl-CoA hydratase: Asp14428_57930, paaG_4.
Step 11: (S)-3-Hydroxydodecanoyl-CoA <=> 3-Oxododecanoyl-CoA. Reaction R04741. No gene is listed for this step.
Step 12: 3-Oxododecanoyl-CoA <=> Decanoyl-CoA + Acetyl-CoA. Decanoyl-CoA + Acetyl-CoA <=> CoA + 3-Oxododecanoyl-CoA (R04742, EC 2.3.1.16). Catalysed by acetyl-CoA acyltransferase: fadA_1, fadA_2, fadA_3.
Step 13: Decanoyl-CoA => trans-Dec-2-enoyl-CoA. Decanoyl-CoA + FAD <=> trans-Dec-2-enoyl-CoA + FADH2 (R04754, EC 1.3.8.7). Catalysed by acyl-CoA dehydrogenase: acd_2, acd_3.
Step 14: trans-Dec-2-enoyl-CoA <=> (S)-Hydroxydecanoyl-CoA. (S)-Hydroxydecanoyl-CoA <=> trans-Dec-2-enoyl-CoA + H2O (R04744, EC 4.2.1.17). Catalysed by enoyl-CoA hydratase: Asp14428_57930, paaG_4.
Step 15: (S)-Hydroxydecanoyl-CoA <=> 3-Oxodecanoyl-CoA. Reaction R04743. No gene is listed for this step.
Step 16: 3-Oxodecanoyl-CoA <=> Octanoyl-CoA + Acetyl-CoA. Octanoyl-CoA + Acetyl-CoA <=> CoA + 3-Oxodecanoyl-CoA (R03778, EC 2.3.1.16). Catalysed by acetyl-CoA acyltransferase: fadA_1, fadA_2, fadA_3.
Step 17: Octanoyl-CoA => trans-Oct-2-enoyl-CoA. Octanoyl-CoA + FAD <=> trans-Oct-2-enoyl-CoA + FADH2 (R03777, EC 1.3.8.7). Catalysed by acyl-CoA dehydrogenase: acd_2, acd_3.
Step 18: trans-Oct-2-enoyl-CoA <=> (S)-3-Hydroxyoctanoyl-CoA. (S)-3-Hydroxyoctanoyl-CoA <=> trans-Oct-2-enoyl-CoA + H2O (R04746, EC 4.2.1.17). Catalysed by enoyl-CoA hydratase: Asp14428_57930, paaG_4.
Step 19: (S)-3-Hydroxyoctanoyl-CoA <=> 3-Oxooctanoyl-CoA. Reaction R04745. No gene is listed for this step.
Step 20: 3-Oxooctanoyl-CoA <=> Hexanoyl-CoA + Acetyl-CoA. Hexanoyl-CoA + Acetyl-CoA <=> CoA + 3-Oxooctanoyl-CoA (R04747, EC 2.3.1.16). Catalysed by acetyl-CoA acyltransferase: fadA_1, fadA_2, fadA_3.
Step 21: Hexanoyl-CoA => trans-Hex-2-enoyl-CoA. Hexanoyl-CoA + FAD <=> trans-Hex-2-enoyl-CoA + FADH2 (R04751, EC 1.3.8.7). Catalysed by acyl-CoA dehydrogenase: acd_2, acd_3.
Step 22: trans-Hex-2-enoyl-CoA <=> (S)-Hydroxyhexanoyl-CoA. (S)-Hydroxyhexanoyl-CoA <=> trans-Hex-2-enoyl-CoA + H2O (R04749, EC 4.2.1.17). Catalysed by enoyl-CoA hydratase: Asp14428_57930, paaG_4.
Step 23: (S)-Hydroxyhexanoyl-CoA <=> 3-Oxohexanoyl-CoA. Reaction R04748. No gene is listed for this step.
Step 24: 3-Oxohexanoyl-CoA <=> Butanoyl-CoA + Acetyl-CoA. Acetyl-CoA + Butanoyl-CoA <=> CoA + 3-Oxohexanoyl-CoA (R01177, EC 2.3.1.16, 2.3.1.9). Catalysed by acetyl-CoA C-acetyltransferase: Asp14428_36410, Asp14428_59950; acetyl-CoA acyltransferase: fadA_1, fadA_2, fadA_3.
Step 25: Butanoyl-CoA <=> Crotonoyl-CoA. Butanoyl-CoA + FAD <=> FADH2 + Crotonoyl-CoA (R01175, EC 1.3.8.7). Catalysed by acyl-CoA dehydrogenase: acd_2, acd_3.
Step 26: Crotonoyl-CoA <=> (S)-3-Hydroxybutanoyl-CoA. (S)-3-Hydroxybutanoyl-CoA <=> Crotonoyl-CoA + H2O (R03026, EC 4.2.1.17). Catalysed by enoyl-CoA hydratase: Asp14428_57930, paaG_4.
Step 27: (S)-3-Hydroxybutanoyl-CoA <=> Acetoacetyl-CoA. Reaction R01975. No gene is listed for this step.
Step 28: Acetoacetyl-CoA <=> Acetyl-CoA. 2 Acetyl-CoA <=> CoA + Acetoacetyl-CoA (R00238, EC 2.3.1.16, 2.3.1.9). Catalysed by acetyl-CoA C-acetyltransferase: Asp14428_36410, Asp14428_59950; acetyl-CoA acyltransferase: fadA_1, fadA_2, fadA_3.

## Fatty acid biosynthesis, initiation (module M00082, partly present)
Step 1: Acetyl-CoA => Malonyl-CoA. ATP + Acetyl-CoA + HCO3- <=> ADP + Orthophosphate + Malonyl-CoA (R00742, EC 6.4.1.2). Catalysed by acetyl-CoA carboxylase, biotin carboxylase subunit: Asp14428_46850, Asp14428_76400; acetyl-CoA carboxylase biotin carboxyl carrier protein: Asp14428_58260, Asp14428_76390; acetyl-CoA/propionyl-CoA/long-chain acyl-CoA carboxylase, biotin carboxylase, biotin carboxyl carrier protein: Asp14428_55000.
Step 2: Malonyl-CoA => Malonyl-[acyl-carrier protein]. Malonyl-CoA + Acyl-carrier protein <=> CoA + Malonyl-[acyl-carrier protein] (R01626, EC 2.3.1.39). Catalysed by [acyl-carrier-protein] S-malonyltransferase: fabD (Asp14428_27750).
Step 3: From the substrate of step 1: Acetyl-CoA => Acetyl-[acyl-carrier protein]. Reaction R01624. No gene is listed for this step.
Step 4: Acetyl-[acyl-carrier protein] + Malonyl-[acyl-carrier protein] => Acetoacetyl-[acp]. Acetyl-[acyl-carrier protein] + Malonyl-[acyl-carrier protein] <=> Acetoacetyl-[acp] + CO2 + Acyl-carrier protein (R04355, EC 2.3.1.179). Catalysed by 3-oxoacyl-[acyl-carrier-protein] synthase II: Asp14428_15100, fabF_1 (Asp14428_27780).
- Alternative to steps 3-4: Acetyl-CoA + Malonyl-[acyl-carrier protein] => Acetoacetyl-[acp]. Acetyl-CoA + Malonyl-[acyl-carrier protein] <=> Acetoacetyl-[acp] + CoA + CO2 (R10707, EC 2.3.1.180). Catalysed by 3-oxoacyl-[acyl-carrier-protein] synthase III: fabH_1 (Asp14428_15080), fabH_3 (Asp14428_19730), fabH4 (Asp14428_27760).

## Further reactions
- Acetoacetyl-[acp] => (3R)-3-Hydroxybutanoyl-[acyl-carrier protein]. (3R)-3-Hydroxybutanoyl-[acyl-carrier protein] + NADP+ <=> Acetoacetyl-[acp] + NADPH + H+ (R04533, EC 1.1.1.100). Catalysed by 3-oxoacyl-[acyl-carrier protein] reductase: fabG_1 (Asp14428_11600), Asp14428_16770, Asp14428_17100, Asp14428_23730, Asp14428_30100, fabG_4 (Asp14428_40020), fabG_5 (Asp14428_41420), Asp14428_53770, Asp14428_58920, fabG_7 (Asp14428_72610), Asp14428_76240.
- Butyryl-[acp] + Malonyl-[acyl-carrier protein] => 3-Oxohexanoyl-[acp]. Butyryl-[acp] + Malonyl-[acyl-carrier protein] <=> 3-Oxohexanoyl-[acp] + CO2 + Acyl-carrier protein (R04952, EC 2.3.1.179). Catalysed by 3-oxoacyl-[acyl-carrier-protein] synthase II: Asp14428_15100, fabF_1.
- 3-Oxohexanoyl-[acp] => (3R)-3-Hydroxyhexanoyl-[acyl-carrier protein]. (3R)-3-Hydroxyhexanoyl-[acyl-carrier protein] + NADP+ <=> 3-Oxohexanoyl-[acp] + NADPH + H+ (R04953, EC 1.1.1.100). Catalysed by 3-oxoacyl-[acyl-carrier protein] reductase: fabG_1, Asp14428_16770, Asp14428_17100, Asp14428_23730, Asp14428_30100, fabG_4, fabG_5, Asp14428_53770, Asp14428_58920, fabG_7, Asp14428_76240.
- Hexanoyl-[acp] + Malonyl-[acyl-carrier protein] => 3-Oxooctanoyl-[acp]. Hexanoyl-[acp] + Malonyl-[acyl-carrier protein] <=> 3-Oxooctanoyl-[acp] + CO2 + Acyl-carrier protein (R04957, EC 2.3.1.179). Catalysed by 3-oxoacyl-[acyl-carrier-protein] synthase II: Asp14428_15100, fabF_1.
- 3-Oxooctanoyl-[acp] => (3R)-3-Hydroxyoctanoyl-[acyl-carrier protein]. (3R)-3-Hydroxyoctanoyl-[acyl-carrier protein] + NADP+ <=> 3-Oxooctanoyl-[acp] + NADPH + H+ (R04536, EC 1.1.1.100). Catalysed by 3-oxoacyl-[acyl-carrier protein] reductase: fabG_1, Asp14428_16770, Asp14428_17100, Asp14428_23730, Asp14428_30100, fabG_4, fabG_5, Asp14428_53770, Asp14428_58920, fabG_7, Asp14428_76240.
- Octanoyl-[acp] + Malonyl-[acyl-carrier protein] => 3-Oxodecanoyl-[acp]. Octanoyl-[acp] + Malonyl-[acyl-carrier protein] <=> 3-Oxodecanoyl-[acp] + CO2 + Acyl-carrier protein (R04960, EC 2.3.1.179). Catalysed by 3-oxoacyl-[acyl-carrier-protein] synthase II: Asp14428_15100, fabF_1.
- 3-Oxodecanoyl-[acp] => (3R)-3-Hydroxydecanoyl-[acyl-carrier protein]. (3R)-3-Hydroxydecanoyl-[acyl-carrier protein] + NADP+ <=> 3-Oxodecanoyl-[acp] + NADPH (R04534, EC 1.1.1.100). Catalysed by 3-oxoacyl-[acyl-carrier protein] reductase: fabG_1, Asp14428_16770, Asp14428_17100, Asp14428_23730, Asp14428_30100, fabG_4, fabG_5, Asp14428_53770, Asp14428_58920, fabG_7, Asp14428_76240.
- Decanoyl-[acp] + Malonyl-[acyl-carrier protein] => 3-Oxododecanoyl-[acp]. Decanoyl-[acp] + Malonyl-[acyl-carrier protein] <=> 3-Oxododecanoyl-[acp] + CO2 + Acyl-carrier protein (R04963, EC 2.3.1.179). Catalysed by 3-oxoacyl-[acyl-carrier-protein] synthase II: Asp14428_15100, fabF_1.
- 3-Oxododecanoyl-[acp] => (3R)-3-Hydroxydodecanoyl-[acyl-carrier protein]. (3R)-3-Hydroxydodecanoyl-[acyl-carrier protein] + NADP+ <=> 3-Oxododecanoyl-[acp] + NADPH + H+ (R04964, EC 1.1.1.100). Catalysed by 3-oxoacyl-[acyl-carrier protein] reductase: fabG_1, Asp14428_16770, Asp14428_17100, Asp14428_23730, Asp14428_30100, fabG_4, fabG_5, Asp14428_53770, Asp14428_58920, fabG_7, Asp14428_76240.
- Dodecanoyl-[acyl-carrier protein] + Malonyl-[acyl-carrier protein] => 3-Oxotetradecanoyl-[acp]. Dodecanoyl-[acyl-carrier protein] + Malonyl-[acyl-carrier protein] <=> 3-Oxotetradecanoyl-[acp] + CO2 + Acyl-carrier protein (R04726, EC 2.3.1.179). Catalysed by 3-oxoacyl-[acyl-carrier-protein] synthase II: Asp14428_15100, fabF_1.
- 3-Oxotetradecanoyl-[acp] => (3R)-3-Hydroxytetradecanoyl-[acyl-carrier protein]. (3R)-3-Hydroxytetradecanoyl-[acyl-carrier protein] + NADP+ <=> 3-Oxotetradecanoyl-[acp] + NADPH + H+ (R04566, EC 1.1.1.100). Catalysed by 3-oxoacyl-[acyl-carrier protein] reductase: fabG_1, Asp14428_16770, Asp14428_17100, Asp14428_23730, Asp14428_30100, fabG_4, fabG_5, Asp14428_53770, Asp14428_58920, fabG_7, Asp14428_76240.
- Tetradecanoyl-[acp] + Malonyl-[acyl-carrier protein] => 3-Oxohexadecanoyl-[acp]. Tetradecanoyl-[acp] + Malonyl-[acyl-carrier protein] <=> 3-Oxohexadecanoyl-[acp] + CO2 + Acyl-carrier protein (R04968, EC 2.3.1.179). Catalysed by 3-oxoacyl-[acyl-carrier-protein] synthase II: Asp14428_15100, fabF_1.
- 3-Oxohexadecanoyl-[acp] => (3R)-3-Hydroxypalmitoyl-[acyl-carrier protein]. (3R)-3-Hydroxypalmitoyl-[acyl-carrier protein] + NADP+ <=> 3-Oxohexadecanoyl-[acp] + NADPH + H+ (R04543, EC 1.1.1.100). Catalysed by 3-oxoacyl-[acyl-carrier protein] reductase: fabG_1, Asp14428_16770, Asp14428_17100, Asp14428_23730, Asp14428_30100, fabG_4, fabG_5, Asp14428_53770, Asp14428_58920, fabG_7, Asp14428_76240.
- Hexadecanoic acid => Palmitoyl-CoA. ATP + Hexadecanoic acid + CoA <=> AMP + Palmitoyl-CoA + Diphosphate (R01280, EC 6.2.1.3). Catalysed by long-chain-fatty-acid---CoA ligase: Asp14428_24910, fadD_1 (Asp14428_53370), Asp14428_55840, fadD_2 (Asp14428_79590).
- Hexadecanoyl-[acp] => 3-Oxostearoyl-[acp]. Hexadecanoyl-[acp] + Malonyl-[acyl-carrier protein] <=> 3-Oxostearoyl-[acp] + Acyl-carrier protein + CO2 (R07762, EC 2.3.1.179). Catalysed by 3-oxoacyl-[acyl-carrier-protein] synthase II: Asp14428_15100, fabF_1.
- 3-Oxostearoyl-[acp] => (3R)-3-Hydroxyoctadecanoyl-[acyl-carrier protein]. 3-Oxostearoyl-[acp] + NADPH + H+ <=> (3R)-3-Hydroxyoctadecanoyl-[acyl-carrier protein] + NADP+ (R07763, EC 1.1.1.100). Catalysed by 3-oxoacyl-[acyl-carrier protein] reductase: fabG_1, Asp14428_16770, Asp14428_17100, Asp14428_23730, Asp14428_30100, fabG_4, fabG_5, Asp14428_53770, Asp14428_58920, fabG_7, Asp14428_76240.
- Links Stearoyl-CoA and Oleoyl-CoA. Stearoyl-CoA + NADPH + H+ + Oxygen <=> Oleoyl-CoA + NADP+ + 2 H2O (R12048, EC 1.14.19.-). Catalysed by NADPH-dependent stearoyl-CoA 9-desaturase: Asp14428_77100; stearoyl-CoA 9-desaturase NADPH oxidoreductase: Asp14428_77110.

## Modules complete in this genome
- beta-Oxidation, acyl-CoA synthesis (M00086)
